A KEGG organism pathway
Organism: Pseudomonas sp. SD17-1 (Prokaryotes > Bacteria > other Gammaproteobacteria > Pseudomonas)
Projected from a reference pathway through KEGG orthologs, so not all of it need apply to this organism.
Only part of this genome's gene assignments is listed here.

## Reactions
  L-Glutamate <=> Ammonia. L-Glutamate + NADP+ + H2O <=> 2-Oxoglutarate + Ammonia + NADPH + H+ (R00248, EC 1.4.1.13, 1.4.1.4). Catalysed by glutamate dehydrogenase (NADP+): gdhA (N0B28_03570); glutamate synthase (NADPH) large chain: gltB (N0B28_24570).
  L-Glutamine => L-Glutamate. 2 L-Glutamate + NADP+ <=> L-Glutamine + 2-Oxoglutarate + NADPH + H+ (R00114, EC 1.4.1.13). Catalysed by glutamate synthase (NADPH) large chain: gltB.

Name of this pathway: Nitrogen metabolism - Pseudomonas sp. SD17-1
KEGG pathway psdd00910
Class: Metabolism > Energy metabolism
